243276.9 (emmamglass/PATHGENN): Glycerophospholipid metabolism
Organism: Treponema pallidum subsp. pallidum str. Nichols
11 reactions and 7 genes.
The model file names no subsystems; reactions are grouped by the subsystem or pathway that their identifiers have in BiGG, VMH, KEGG or MetaCyc, so a group may be only a fragment of its pathway.
Gene identifiers with a prefix, such as laj:A0128_11655, appear to be sequence matches in KEGG and can belong to other species.

reaction | equation | compartment | EC | gene rule | PMID
Phsophatidyl-L-serine carboxy-lyase | ps_BS + H+ <=> Phosphatidylethanolamine + CO2 | cytosol | 4.1.1.65 | laj:A0128_11655 | -
L-2-Lysophosphatidylethanolamine aldehydohydrolase | L-1-Lysophosphatidylethanolamine + H2O <=> Carboxylic acid + H+ + Glycerophosphoethanolamine | cytosol | 3.1.1.5 | aym:YM304_37040 | -
1-Acyl-sn-glycero-3-phosphoethanolamine aldehydohydrolase | L-2-Lysophosphatidylethanolamine + H2O <=> Carboxylic acid + H+ + Glycerophosphoethanolamine | cytosol | 3.1.1.5 | aym:YM304_37040 | -
2-Lysophosphatidylcholine Acylhydrolase | 2-Lysolecithin + H2O <=> Carboxylic acid + H+ + Glycerophosphocholine | cytosol | 3.1.1.5 | aym:YM304_37040 | -
Sn-Glycero-3-Phosphocholine Glycerophosphohydrolase | Glycerophosphocholine + H2O => Choline + H+ + Glycerol-3-phosphate | cytosol | 3.1.4.2, 3.1.4.46 | tpa:TP_0257 | -
CDPdiacylglycerol:sn-glycerol-3-phosphate 3-phosphatidyltransferase | CDP-diacylglycerol + Glycerol-3-phosphate <=> Phosphatidylglycerophosphate + CMP + H+ | cytosol | 2.7.8.5 | tph:TPChic_0730 or tpa:TP_0256 | -
1.1.1.8-RXN | NAD + Glycerol-3-phosphate <=> NADH + H+ + Glycerone-phosphate | cytosol | 1.1.1.8, 1.1.1.94 | tpa:TP_1009 | -
Glycerol-3-Phosphate Dehydrogenase (Nad(P)+)-(Nadp) | NADP + Glycerol-3-phosphate <=> NADPH + H+ + Glycerone-phosphate | cytosol | 1.1.1.94 | tpa:TP_1009 | -
2-Acyl-sn-glycero-3-phosphocholine acylhydrolase | 3-Lysolecithin + H2O <=> Fatty acid + H+ + Glycerophosphocholine | cytosol | 3.1.1.5 | aym:YM304_37040 | -
Glycerophosphodiester phosphodiesterase (Glycerophosphoethanolamine) | Glycerophosphoethanolamine + H2O => Glycerol-3-phosphate + Aminoethanol + H+ | cytosol | 3.1.4.2, 3.1.4.46 | tpa:TP_0257 | -
CTP:phosphatidate cytidyltransferase | 1,2-diacyl-sn-glycerol 3-phosphate + CTP <=> PPi + CDP-diacylglycerol | cytosol | 2.7.7.41 | tpa:TP_0602 | -